Vitamins and Cofactor Biosynthesis in an organism or community that the file does not name
Subsystem of Lactobacillus buchneri NRRL B-30929 (jmcamza/biotech-strains-gems), a genome-scale metabolic model of an organism or community that the file does not name. It holds 3 reactions and 2 genes.
The model file names no subsystems; reactions are grouped by the subsystem or pathway that their identifiers have in BiGG, VMH, KEGG or MetaCyc, so a group may be only a fragment of its pathway.

reaction | equation | compartment | EC | gene rule | PMID
Hydroxymethylpyrimidine kinase (CTP) | 4-Amino-5-hydroxymethyl-2-methylpyrimidine + CTP → 4-Amino-2-methyl-5-phosphomethylpyrimidine + CDP + H+ | cytosol | - | WP_013727350.1 | -
Hydroxymethylpyrimidine kinase (UTP) | 4-Amino-5-hydroxymethyl-2-methylpyrimidine + UTP → 4-Amino-2-methyl-5-phosphomethylpyrimidine + H+ + UDP | cytosol | - | WP_013727350.1 | -
Phosphopantothenate-cysteine ligase | D-4'-Phosphopantothenate + CTP + L-Cysteine → N-((R)-4-Phosphopantothenoyl)-L-cysteine + CDP + H+ + Phosphate | cytosol | 6.3.2.5 | WP_013727948.1 | -

Genes: WP_013727350.1, WP_013727948.1